One subsystem of AGORA2 Klebsiella pneumoniae 540 1460, a genome-scale metabolic model of Klebsiella pneumoniae 540 1460, version 2.01: 37 reactions and 98 genes.
Reactions are grouped by the subsystem they have in other AGORA2 strains.

- H2O + Salicin 6-phosphate -> 2-(Hydroxymethyl)phenol + D-Glucose 6-phosphate in the cytoplasm. 6-phospho-beta-glucosidase (EC 3.2.1.86), encoded by WP_002914970.1 or J053_RS23205 or WP_002914881.1 or J053_RS10260 or WP_002916322.1 or WP_002912837.1 or J053_RS10105 or J053_RS01050 or J053_RS26685 or J053_RS06550 or WP_002901977.1 or WP_002886908.1 or J053_RS01395 or WP_002895865.1 or WP_004148093.1 or WP_002913829.1.
- D-Glucose 6-phosphate <-> beta-D-glucose 6-phosphate in the cytoplasm. alpha-D-Glucose 6-phosphate ketol-isomerase (EC 5.3.1.9), encoded by WP_002884631.1 or J053_RS05770.
- beta-D-glucose 6-phosphate <-> D-Fructose 6-phosphate in the cytoplasm. beta-D-Glucose 6-phosphate ketol-isomerase (EC 5.3.1.9), encoded by J053_RS05770 or WP_002884631.1.
- ATP + D-Fructose 6-phosphate -> ADP + D-Fructose 1,6-bisphosphate + H+ in the cytoplasm. Phosphofructokinase (EC 2.7.1.11), encoded by 1304923.3.1098_23.peg or 1304923.3.3085_22.peg or 1304923.3.3116_22.peg.
- D-Fructose 1,6-bisphosphate <-> Dihydroxyacetone phosphate + Glyceraldehyde 3-phosphate in the cytoplasm. Fructose-Bisphosphate Aldolase (EC 4.1.2.13), encoded by 1304923.3.3350_4.peg or 1304923.3.4903_5.peg or 1304923.3.5172_5.peg.
- Dihydroxyacetone phosphate <-> Glyceraldehyde 3-phosphate in the cytoplasm. Triose-Phosphate Isomerase (EC 5.3.1.1), encoded by 1304923.3.3957_45.peg.
- Glyceraldehyde 3-phosphate + NAD+ + phosphate <-> 3-Phospho-D-glyceroyl phosphate + H+ + NADH in the cytoplasm. Glyceraldehyde-3-Phosphate Dehydrogenase (EC 1.2.1.12, 1.2.1.59), no gene assigned.
- 3-Phospho-D-glyceroyl phosphate + H2O -> 3-Phospho-D-glycerate + H+ + phosphate in the cytoplasm. Acylphosphatase (EC 3.6.1.7), encoded by J053_RS16880.
- 3-Phospho-D-glycerate + ATP <-> 3-Phospho-D-glyceroyl phosphate + ADP in the cytoplasm. Phosphoglycerate Kinase (EC 2.7.2.3), encoded by 1304923.3.5173_30.peg.
- Glyceraldehyde 3-phosphate + NADP+ + phosphate <-> 3-Phospho-D-glyceroyl phosphate + H+ + NADPH in the cytoplasm. D-Glyceraldehyde-3-phosphate:NADP+ oxidoreductase(phosphorylating) (EC 1.2.1.13, 1.2.1.59), encoded by 1304923.3.3241_12.peg.
- D-Glycerate 2-phosphate <-> 3-Phospho-D-glycerate in the cytoplasm. Phosphoglycerate Mutase (EC 5.4.2.1, 5.4.2.11, 5.4.2.12), encoded by 1304923.3.2911_33.peg or 1304923.3.4007_34.peg or 1304923.3.799_33.peg or 1304923.3.959_33.peg.
- D-Fructose 1,6-bisphosphate + H2O -> D-Fructose 6-phosphate + phosphate in the cytoplasm. Fructose-Bisphosphatase (EC 3.1.3.11), encoded by 1304923.3.3738_8.peg or 1304923.3.3961_10.peg.
- D-Glucose 6-phosphate <-> D-Fructose 6-phosphate in the cytoplasm. Glucose-6-Phosphate Isomerase (EC 5.3.1.9), encoded by 1304923.3.4272_27.peg.
- D-Glucose 1-phosphate <-> D-Glucose 6-phosphate in the cytoplasm. Phosphoglucomutase (EC 5.4.2.2, 5.4.2.5, 5.4.2.8), encoded by J053_RS14045.
- H2O + Salicin 6-phosphate -> 2-(Hydroxymethyl)phenol + beta-D-glucose 6-phosphate in the cytoplasm. Salicin 6 phosphate glucohydrolase (EC 3.2.1.86), encoded by J053_RS18290 or WP_002912837.1 or WP_002916322.1 or J053_RS10260 or WP_002914881.1 or J053_RS23205 or WP_002914970.1 or WP_002901977.1 or J053_RS06550 or J053_RS01050 or J053_RS26685 or J053_RS10105 or WP_004148093.1 or WP_002895865.1 or J053_RS01395 or WP_002886908.1 or WP_002913829.1 or WP_002913829.1 or J053_RS01395 or WP_002895865.1 or WP_004148093.1 or WP_002886908.1 or WP_002901977.1 or J053_RS26685 or J053_RS01050 or J053_RS10105 or J053_RS06550 or J053_RS10260 or WP_002912837.1 or WP_002916322.1 or WP_002914970.1 or J053_RS23205 or WP_002914881.1.
- Arbutin 6-phosphate + H2O -> D-Glucose 6-phosphate + Hydroquinone in the cytoplasm. Arbutin 6-phosphate glucohydrolase (EC 3.2.1.86), encoded by WP_002913829.1 or WP_002895865.1 or WP_004148093.1 or J053_RS01395 or WP_002886908.1 or WP_002901977.1 or J053_RS06550 or J053_RS26685 or J053_RS01050 or J053_RS10105 or WP_002912837.1 or WP_002916322.1 or J053_RS10260 or WP_002914881.1 or J053_RS23205 or WP_002914970.1.
- Arbutin 6-phosphate + H2O -> beta-D-glucose 6-phosphate + Hydroquinone in the cytoplasm. Arbutin 6-phosphate glucohydrolase (EC 3.2.1.86), encoded by J053_RS18290 or WP_002913829.1 or WP_002895865.1 or WP_004148093.1 or J053_RS01395 or WP_002886908.1 or WP_002901977.1 or J053_RS06550 or J053_RS26685 or J053_RS01050 or J053_RS10105 or WP_002912837.1 or WP_002916322.1 or J053_RS10260 or WP_002914881.1 or J053_RS23205 or WP_002914970.1 or WP_002886908.1 or WP_004148093.1 or WP_002895865.1 or J053_RS01395 or WP_002913829.1 or WP_002914881.1 or J053_RS23205 or WP_002914970.1 or WP_002916322.1 or WP_002912837.1 or J053_RS10260 or J053_RS06550 or J053_RS26685 or J053_RS10105 or J053_RS01050 or WP_002901977.1.
- Ethanol + NAD+ <-> Acetaldehyde + H+ + NADH in the cytoplasm. alcohol dehydrogenase (ethanol) (EC 1.1.1.1, 1.1.1.71), encoded by J053_RS10745 or J053_RS07425 or J053_RS16580 or WP_002904422.1 or J053_RS0127910 or WP_004151164.1 or WP_004151427.1 or WP_020314595.1 or J053_RS21940 or WP_002901258.1 or J053_RS21550 or WP_004151585.1 or J053_RS23755 or WP_002901714.1 or WP_002886990.1 or WP_002886990.1 or WP_002901714.1 or J053_RS21550 or WP_004151585.1 or J053_RS23755 or WP_002901258.1 or J053_RS21940 or WP_004151427.1 or WP_020314595.1 or J053_RS0127910 or WP_004151164.1 or J053_RS16580 or J053_RS07425 or WP_002904422.1 or J053_RS10745.
- Acetaldehyde + H2O + NAD+ -> Acetate + 2 H+ + NADH in the cytoplasm. Aldehyde Dehydrogenase (Acetaldehyde, NAD) (EC 1.2.1.3, 1.2.1.5), encoded by WP_002915818.1 or J053_RS01245 or WP_002901243.1 or J053_RS00155 or J053_RS09690 or WP_004151035.1 or WP_004151810.1 or WP_004151779.1 or WP_004151568.1 or WP_004150814.1 or WP_004152003.1.
- Acetate + ATP + CoA -> Acetyl-CoA + AMP + Diphosphate in the cytoplasm. Acetyl Coenzyme A Synthetase (EC 6.2.1.1), encoded by J053_RS06120 or WP_002885145.1.
- S-Acetyldihydrolipoamide + CoA <-> Acetyl-CoA + dihydrolipoamide in the cytoplasm. pyruvate dehydrogenase (dihydrolipoamide) reversible (EC 2.3.1.12), encoded by J053_RS00690 or J053_RS07590.
- dihydrolipoamide + NAD+ -> H+ + lipoamide + NADH in the cytoplasm. pyruvate dehydrogenase (dihydrolipoamide dehydrogenase) (EC 1.8.1.4), encoded by J053_RS07585 or WP_004151782.1.
- Acetaldehyde + Thiamine diphosphate <-> Hydroxy ethyl Thiamin diphosphate in the cytoplasm. Thiamin diphosphate carboxylase, encoded by J053_RS18925 or J053_RS18925.
- D-Glyceraldehyde + H2O + NAD+ -> D-glycerate + 2 H+ + NADH in the cytoplasm. aldehyde dehydrogenase D glyceraldehyde NAD, encoded by J053_RS01245 or WP_002915818.1 or WP_002901243.1 or J053_RS09690 or J053_RS00155 or WP_004151810.1 or WP_004151779.1 or WP_004151035.1 or WP_004151568.1 or WP_004152003.1 or WP_004150814.1.
- 6-Phospho-beta-D-glucosyl-(1,4)-D-glucose + H2O -> D-Glucose 6-phosphate + D-glucose in the cytoplasm. 6-phospho-beta-glucosidase (EC 3.2.1.86), encoded by WP_002886908.1 or J053_RS01395 or WP_002895865.1 or WP_004148093.1 or WP_002913829.1 or J053_RS23205 or WP_002914970.1 or WP_002914881.1 or J053_RS10260 or WP_002912837.1 or WP_002916322.1 or J053_RS10105 or J053_RS01050 or J053_RS26685 or J053_RS06550 or WP_002901977.1 or J053_RS06550 or J053_RS26685 or J053_RS01050 or J053_RS10105 or WP_002901977.1 or WP_002914881.1 or J053_RS23205 or WP_002914970.1 or WP_002916322.1 or WP_002912837.1 or J053_RS10260 or WP_002913829.1 or WP_002886908.1 or WP_002895865.1 or WP_004148093.1 or J053_RS01395.
- beta D-glucose <-> D-glucose in the cytoplasm. aldose 1-epimerase (glucose), reversible (EC 5.1.3.3), encoded by WP_002914015.1 or J053_RS12595 or J053_RS12610.
- ATP + D-glucose -> ADP + D-Glucose 6-phosphate + H+ in the cytoplasm. Hexokinase (D-Glucose:ATP) (EC 2.7.1.1, 2.7.1.2), encoded by J053_RS18915 or J053_RS11585 or WP_002913377.1.
- D-Glycerate 2-phosphate <-> H2O + Phosphoenolpyruvate in the cytoplasm. Enolase (EC 4.2.1.11), encoded by 1304923.3.3878_3.peg.
- ADP + H+ + Phosphoenolpyruvate -> ATP + Pyruvate in the cytoplasm. Pyruvate Kinase (EC 2.7.1.40), encoded by 1304923.3.324_36.peg or 1304923.3.4378_36.peg.
- L-lactate + NAD+ <-> H+ + NADH + Pyruvate in the cytoplasm. L-Lactate Dehydrogenase (EC 1.1.1.27), encoded by J053_RS07045 or WP_002904491.1 or J053_RS10725 or J053_RS05180 or J053_RS05180 or J053_RS10725 or WP_002904491.1 or J053_RS07045.
- ATP + H2O + Pyruvate -> AMP + 2 H+ + Phosphoenolpyruvate + phosphate in the cytoplasm. phosphoenolpyruvate synthase (EC 2.7.9.2), encoded by J053_RS05095 or WP_002909055.1.
- ATP + D-Fructose 1-phosphate -> ADP + D-Fructose 1,6-bisphosphate + H+ in the cytoplasm. fructose-1-phosphate kinase (EC 2.7.1.56), encoded by (unknown gene and (WP_002912941.1 or WP_002917970.1 or J053_RS19635)) or WP_002895144.1 or J053_RS12600.
- D-Glucose 1-phosphate + H2O -> D-glucose + phosphate in the cytoplasm. Glucose-1-phosphatase, irreversible, encoded by J053_RS16760.
- ATP + D-Glucose 1-phosphate + H+ -> ADP alpha-D-glucoside(2-) + Diphosphate in the cytoplasm. glucose-1-phosphate adenylyltransferase (EC 2.7.7.27), encoded by unknown gene and (WP_002920566.1 or J053_RS03765).
- ATP + beta D-glucose -> ADP + beta-D-glucose 6-phosphate + H+ in the cytoplasm. ATPD-glucose 6-phosphotransferase (EC 2.7.1.1), encoded by J053_RS18915 or J053_RS11585 or WP_002913377.1.
- 3-Phospho-D-erythronate <-> H2O + Phosphoenol-4-deoxy-3-tetrulosonate in the cytoplasm. 3-Phospho-D-erythronate hydro-lyase, encoded by WP_004151109.1 or J053_RS18505.
- ATP + D-Tagatose 6-phosphate -> ADP + H+ + D-Tagatose 1,6-biphosphate in the cytoplasm. Phosphofructokinase (EC 2.7.1.11), encoded by ((WP_002912941.1 or WP_002917970.1 or J053_RS19635) and unknown gene) or J053_RS11705 or J053_RS11555 or WP_002910406.1 or J053_RS12600 or WP_002895144.1.

Genes: WP_002914970.1, J053_RS23205, WP_002914881.1, J053_RS10260, WP_002916322.1, WP_002912837.1, J053_RS10105, J053_RS01050, J053_RS26685, J053_RS06550, WP_002901977.1, WP_002886908.1, J053_RS01395, WP_002895865.1, WP_004148093.1, WP_002913829.1, J053_RS18290, J053_RS06120, WP_002885145.1, J053_RS16880, J053_RS10745, J053_RS07425, J053_RS16580, WP_002904422.1, J053_RS0127910, WP_004151164.1, WP_004151427.1, WP_020314595.1, J053_RS21940, WP_002901258.1, J053_RS21550, WP_004151585.1, J053_RS23755, WP_002901714.1, WP_002886990.1, WP_002915818.1, J053_RS01245, WP_002901243.1, J053_RS00155, J053_RS09690, WP_004151035.1, WP_004151810.1, WP_004151779.1, WP_004151568.1, WP_004150814.1, WP_004152003.1, 1304923.3.3878_3.peg, 1304923.3.3350_4.peg, 1304923.3.4903_5.peg, 1304923.3.5172_5.peg, 1304923.3.3738_8.peg, 1304923.3.3961_10.peg, WP_002912941.1, WP_002917970.1, J053_RS19635, WP_002895144.1, J053_RS12600, J053_RS16760, WP_002884631.1, J053_RS05770, WP_002914015.1, J053_RS12595, J053_RS12610, 1304923.3.3241_12.peg, WP_002920566.1, J053_RS03765, J053_RS18915, J053_RS11585, WP_002913377.1, J053_RS07045, WP_002904491.1, J053_RS10725, J053_RS05180, J053_RS00690, J053_RS07590, J053_RS07585, WP_004151782.1, WP_004151109.1, J053_RS18505, 1304923.3.1098_23.peg, 1304923.3.3085_22.peg, 1304923.3.3116_22.peg, J053_RS11705, J053_RS11555, WP_002910406.1, 1304923.3.4272_27.peg, 1304923.3.5173_30.peg, 1304923.3.2911_33.peg, 1304923.3.4007_34.peg, 1304923.3.799_33.peg, 1304923.3.959_33.peg, J053_RS14045, J053_RS05095, WP_002909055.1, 1304923.3.324_36.peg, 1304923.3.4378_36.peg, J053_RS18925, 1304923.3.3957_45.peg

Subsystem: Glycolysis/gluconeogenesis